A KEGG organism pathway
Organism: Rhodococcus globerulus (Prokaryotes > Bacteria > Actinomycetota > Rhodococcus) (part 3 of 3)
Derived from the reference map by orthology, which does not show that the pathway is active here.

Further reactions
- 3-[(3aS,4S,7aS)-7a-Methyl-1,5-dioxo-octahydro-1H-inden-4-yl]propanoate <=> 3-[(3aS,4S,7aS)-7a-Methyl-1,5-dioxo-octahydro-1H-inden-4-yl]propanoyl-CoA. ATP + 3-[(3aS,4S,7aS)-7a-Methyl-1,5-dioxo-octahydro-1H-inden-4-yl]propanoate + CoA <=> AMP + Diphosphate + 3-[(3aS,4S,7aS)-7a-Methyl-1,5-dioxo-octahydro-1H-inden-4-yl]propanoyl-CoA (R10769, EC 6.2.1.41). Catalysed by HIP---CoA ligase: KYT97_13825, KYT97_23455, KYT97_24215.
- 3-[(3aS,4S,7aS)-7a-Methyl-1,5-dioxo-octahydro-1H-inden-4-yl]propanoyl-CoA <=> 3-[(3aS,4S,5R,7aS)-5-Hydroxy-7a-methyl-1-oxooctahydro-1H-inden-4-yl]propanoyl-CoA (R13475, EC 1.1.-.-). Catalysed by hydroxylacyl dehydrogenase: KYT97_23465.
- (S)-Lactate <=> Pyruvate. (S)-Lactate + NAD+ <=> Pyruvate + NADH + H+ (R00703, EC 1.1.1.27). Catalysed by L-lactate dehydrogenase: KYT97_28230.
- 2-Dehydro-3-deoxy-L-rhamnonate <=> 2,4-Diketo-3-deoxy-L-fuconate. 2-Dehydro-3-deoxy-L-rhamnonate + NAD+ <=> 2,4-Diketo-3-deoxy-L-fuconate + NADH + H+ (R11339, EC 1.1.1.401). Catalysed by 2-dehydro-3-deoxy-L-rhamnonate dehydrogenase (NAD+): KYT97_30365.
- (4R,7R)-4-Isopropenyl-7-methyl-2-oxo-oxepanone <=> (3R)-6-Hydroxy-3-isopropenyl-heptanoate. (4R,7R)-4-Isopropenyl-7-methyl-2-oxo-oxepanone + H2O <=> (3R)-6-Hydroxy-3-isopropenyl-heptanoate (R06390, EC 3.1.1.83). Catalysed by epsilon-lactone hydrolase: KYT97_23850, KYT97_27800.
- Cyclohexanone <=> epsilon-Caprolactone. Cyclohexanone + Oxygen + NADPH + H+ <=> epsilon-Caprolactone + NADP+ + H2O (R02231, EC 1.14.13.22). Catalysed by cyclohexanone monooxygenase: KYT97_06125.
- epsilon-Caprolactone <=> 6-Hydroxyhexanoic acid. epsilon-Caprolactone + H2O <=> 6-Hydroxyhexanoic acid (R03751, EC 3.1.1.17, 3.1.1.83). Catalysed by gluconolactonase: KYT97_04215; epsilon-lactone hydrolase: KYT97_23850, KYT97_27800.
- 4-Hydroxyphenylacetate <=> 3,4-Dihydroxyphenylacetate. 4-Hydroxyphenylacetate + Oxygen + NADH + H+ <=> 3,4-Dihydroxyphenylacetate + NAD+ + H2O (R02698, EC 1.14.14.9). Catalysed by 4-hydroxyphenylacetate 3-monooxygenase: KYT97_17180.
- N-Succinyl-LL-2,6-diaminoheptanedioate <=> LL-2,6-Diaminoheptanedioate. N-Succinyl-LL-2,6-diaminoheptanedioate + H2O <=> Succinate + LL-2,6-Diaminoheptanedioate (R02734, EC 3.5.1.18). Catalysed by succinyl-diaminopimelate desuccinylase: dapE (KYT97_27985).
- LL-2,6-Diaminoheptanedioate <=> meso-2,6-Diaminoheptanedioate (R02735, EC 5.1.1.7). Catalysed by diaminopimelate epimerase: dapF (KYT97_01375).
- meso-2,6-Diaminoheptanedioate <=> L-Lysine. meso-2,6-Diaminoheptanedioate <=> L-Lysine + CO2 (R00451, EC 4.1.1.20). Catalysed by diaminopimelate decarboxylase: lysA (KYT97_26480), lysA (KYT97_26800).
- D-Fructose <=> D-Fructose 1-phosphate. Protein N(pi)-phospho-L-histidine + D-Fructose <=> Protein histidine + D-Fructose 1-phosphate (R03232, EC 2.7.1.202). Catalysed by fructose PTS system EIIBC or EIIC component: KYT97_01395.
- 2-Hydroxycyclohexan-1-one <=> 1-Oxa-2-oxo-3-hydroxycycloheptane. NADPH + 2-Hydroxycyclohexan-1-one + H+ + Oxygen <=> NADP+ + 1-Oxa-2-oxo-3-hydroxycycloheptane + H2O (R06622, EC 1.14.13.22). Catalysed by cyclohexanone monooxygenase: KYT97_06125.
- 2-Carboxy-2,5-dihydro-5-oxofuran-2-acetate <=> 3-Carboxy-cis,cis-muconate (R03307, EC 5.5.1.2). Catalysed by 3-carboxy-cis,cis-muconate cycloisomerase: pcaB (KYT97_30330).
- 2-Carboxy-2,5-dihydro-5-oxofuran-2-acetate <=> 2-Oxo-2,3-dihydrofuran-5-acetate. 2-Carboxy-2,5-dihydro-5-oxofuran-2-acetate <=> 2-Oxo-2,3-dihydrofuran-5-acetate + CO2 (R03470, EC 4.1.1.44). Catalysed by 4-carboxymuconolactone decarboxylase: KYT97_05690, KYT97_14005, KYT97_14135, KYT97_15315, KYT97_28370; 3-oxoadipate enol-lactonase / 4-carboxymuconolactone decarboxylase: pcaD.
- D-Allose 6-phosphate <=> D-Allulose 6-phosphate (R09030, EC 5.3.1.6). Catalysed by ribose 5-phosphate isomerase B: KYT97_26225.
- 3-Hydroxy-3-(4-methylpent-3-en-1-yl)glutaryl-CoA <=> 7-Methyl-3-oxo-6-octenoyl-CoA. 3-Hydroxy-3-(4-methylpent-3-en-1-yl)glutaryl-CoA <=> 7-Methyl-3-oxo-6-octenoyl-CoA + Acetate (R08090, EC 4.1.3.4). Catalysed by hydroxymethylglutaryl-CoA lyase: KYT97_04085, KYT97_04205, KYT97_21800.
- 7-Methyl-3-oxo-6-octenoyl-CoA <=> 5-Methylhex-4-enoyl-CoA + Acetyl-CoA. 7-Methyl-3-oxo-6-octenoyl-CoA + CoA <=> 5-Methylhex-4-enoyl-CoA + Acetyl-CoA (R08091, EC 2.3.1.16). Catalysed by acetyl-CoA acyltransferase: KYT97_15565, KYT97_15855, KYT97_17440, KYT97_18820, KYT97_23475, KYT97_24325, KYT97_01770, KYT97_14065, KYT97_15105, KYT97_15215, KYT97_15555, KYT97_16025, KYT97_17920, KYT97_20235.
- (2E)-5-Methylhexa-2,4-dienoyl-CoA <=> 3-Hydroxy-5-methylhex-4-enoyl-CoA. (2E)-5-Methylhexa-2,4-dienoyl-CoA + H2O <=> 3-Hydroxy-5-methylhex-4-enoyl-CoA (R08093, EC 4.2.1.17). Catalysed by enoyl-CoA hydratase: KYT97_07045, KYT97_16365, KYT97_26935; 3-hydroxyacyl-CoA dehydrogenase / enoyl-CoA hydratase / 3-hydroxybutyryl-CoA epimerase: KYT97_21565.
- 3-Hydroxy-5-methylhex-4-enoyl-CoA <=> 5-Methyl-3-oxo-4-hexenoyl-CoA. 3-Hydroxy-5-methylhex-4-enoyl-CoA + NAD+ <=> 5-Methyl-3-oxo-4-hexenoyl-CoA + NADH + H+ (R08094, EC 1.1.1.35). Catalysed by 3-hydroxyacyl-CoA dehydrogenase: KYT97_18090; 3-hydroxyacyl-CoA dehydrogenase / enoyl-CoA hydratase / 3-hydroxybutyryl-CoA epimerase: KYT97_21565.
- 5-Methyl-3-oxo-4-hexenoyl-CoA <=> 3-Methylcrotonyl-CoA. 5-Methyl-3-oxo-4-hexenoyl-CoA + CoA <=> 3-Methylcrotonyl-CoA + Acetyl-CoA (R08095, EC 2.3.1.16). Catalysed by acetyl-CoA acyltransferase: KYT97_15565, KYT97_15855, KYT97_17440, KYT97_18820, KYT97_23475, KYT97_24325, KYT97_01770, KYT97_14065, KYT97_15105, KYT97_15215, KYT97_15555, KYT97_16025, KYT97_17920, KYT97_20235.
- O-Phospho-L-serine <=> 3-Phosphonooxypyruvate. O-Phospho-L-serine + 2-Oxoglutarate <=> 3-Phosphonooxypyruvate + L-Glutamate (R04173, EC 2.6.1.52). Catalysed by phosphoserine aminotransferase: serC (KYT97_30060).
- 2,3,4,5-Tetrahydrodipicolinate <=> (2S,4S)-4-Hydroxy-2,3,4,5-tetrahydrodipicolinate. 2,3,4,5-Tetrahydrodipicolinate + NAD+ + H2O <=> (2S,4S)-4-Hydroxy-2,3,4,5-tetrahydrodipicolinate + NADH + H+ (R04198, EC 1.17.1.8). Catalysed by 4-hydroxy-tetrahydrodipicolinate reductase: dapB (KYT97_00935).
- 2,3,4,5-Tetrahydrodipicolinate <=> (2S,4S)-4-Hydroxy-2,3,4,5-tetrahydrodipicolinate. 2,3,4,5-Tetrahydrodipicolinate + NADP+ + H2O <=> (2S,4S)-4-Hydroxy-2,3,4,5-tetrahydrodipicolinate + NADPH + H+ (R04199, EC 1.17.1.8). Catalysed by 4-hydroxy-tetrahydrodipicolinate reductase: dapB.
- 3-Chloro-cis,cis-muconate <=> Protoanemonin. 3-Chloro-cis,cis-muconate <=> Protoanemonin + Hydrochloric acid + CO2 (R05390, EC 5.5.1.1). Catalysed by muconate cycloisomerase: KYT97_17155.
- Protoanemonin <=> cis-Acetylacrylate. Protoanemonin + H2O <=> cis-Acetylacrylate (R05510, EC 3.1.1.45). Catalysed by carboxymethylenebutenolidase: KYT97_16720, KYT97_17330.
- 2,3,4,5-Tetrahydrodipicolinate <=> N-Succinyl-2-L-amino-6-oxoheptanedioate. Succinyl-CoA + 2,3,4,5-Tetrahydrodipicolinate + H2O <=> CoA + N-Succinyl-2-L-amino-6-oxoheptanedioate (R04365, EC 2.3.1.117). Catalysed by 2,3,4,5-tetrahydropyridine-2,6-dicarboxylate N-succinyltransferase: dapD (KYT97_27990).
- N-Succinyl-LL-2,6-diaminoheptanedioate <=> N-Succinyl-2-L-amino-6-oxoheptanedioate. N-Succinyl-LL-2,6-diaminoheptanedioate + 2-Oxoglutarate <=> N-Succinyl-2-L-amino-6-oxoheptanedioate + L-Glutamate (R04475, EC 2.6.1.17). Catalysed by acetylornithine/N-succinyldiaminopimelate aminotransferase: KYT97_05120; N-succinyldiaminopimelate aminotransferase: KYT97_30270.
- cis-4-Carboxymethylenebut-2-en-4-olide <=> 2-Maleylacetate. cis-4-Carboxymethylenebut-2-en-4-olide + H2O <=> 2-Maleylacetate (R03893, EC 3.1.1.45). Catalysed by carboxymethylenebutenolidase: KYT97_16720, KYT97_17330.
- 1,2-Dichloroethane <=> 2-Chloroethanol. 1,2-Dichloroethane + H2O <=> 2-Chloroethanol + Hydrochloric acid (R05284, EC 3.8.1.5). Catalysed by haloalkane dehalogenase: KYT97_18380.
- Chloroacetaldehyde <=> Chloroacetic acid. Chloroacetaldehyde + NAD+ + H2O <=> Chloroacetic acid + NADH + H+ (R05286, EC 1.2.1.3). Catalysed by aldehyde dehydrogenase (NAD+): KYT97_04405, KYT97_05675, KYT97_06140, KYT97_13475, KYT97_15385, KYT97_15430, KYT97_15790, KYT97_22195, KYT97_23215, KYT97_23610, KYT97_23780.
- Chloroacetic acid <=> Glycolate. Chloroacetic acid + H2O <=> Glycolate + Hydrochloric acid (R05287, EC 3.8.1.3). Catalysed by haloacetate dehalogenase: KYT97_18005.
- 4-Methylmuconolactone <=> 3-Methyl-cis,cis-hexadienedioate (R05300, EC 5.5.1.1). Catalysed by muconate cycloisomerase: KYT97_17155.
- trans-1,3-Dichloropropene <=> trans-3-Chloro-2-propene-1-ol. trans-1,3-Dichloropropene + H2O <=> trans-3-Chloro-2-propene-1-ol + Hydrochloric acid (R05367, EC 3.8.1.5). Catalysed by haloalkane dehalogenase: KYT97_18380.
- trans-3-Chloro-2-propene-1-ol <=> trans-3-Chloroallyl aldehyde. trans-3-Chloro-2-propene-1-ol + NAD+ <=> trans-3-Chloroallyl aldehyde + NADH + H+ (R05233, EC 1.1.1.1). Catalysed by S-(hydroxymethyl)glutathione dehydrogenase / alcohol dehydrogenase: KYT97_15890, KYT97_24685, KYT97_25510; alcohol dehydrogenase, propanol-preferring: adhP, KYT97_18130, KYT97_25290, KYT97_25695.
- trans-3-Chloroallyl aldehyde <=> trans-3-Chloroacrylic acid. trans-3-Chloroallyl aldehyde + H2O <=> trans-3-Chloroacrylic acid + 2 H+ (R05237, EC 1.2.1.3). Catalysed by aldehyde dehydrogenase (NAD+): KYT97_04405, KYT97_05675, KYT97_06140, KYT97_13475, KYT97_15385, KYT97_15430, KYT97_15790, KYT97_22195, KYT97_23215, KYT97_23610, KYT97_23780.
- cis-1,3-Dichloropropene <=> cis-3-Chloro-2-propene-1-ol. cis-1,3-Dichloropropene + H2O <=> cis-3-Chloro-2-propene-1-ol + Hydrochloric acid (R05368, EC 3.8.1.5). Catalysed by haloalkane dehalogenase: KYT97_18380.
- cis-3-Chloro-2-propene-1-ol <=> cis-3-Chloroallyl aldehyde. cis-3-Chloro-2-propene-1-ol + NAD+ <=> cis-3-Chloroallyl aldehyde + NADH + H+ (R05234, EC 1.1.1.1). Catalysed by S-(hydroxymethyl)glutathione dehydrogenase / alcohol dehydrogenase: KYT97_15890, KYT97_24685, KYT97_25510; alcohol dehydrogenase, propanol-preferring: adhP, KYT97_18130, KYT97_25290, KYT97_25695.
- cis-3-Chloroallyl aldehyde <=> cis-3-Chloroacrylic acid. cis-3-Chloroallyl aldehyde + H2O <=> cis-3-Chloroacrylic acid + 2 H+ (R05238, EC 1.2.1.3). Catalysed by aldehyde dehydrogenase (NAD+): KYT97_04405, KYT97_05675, KYT97_06140, KYT97_13475, KYT97_15385, KYT97_15430, KYT97_15790, KYT97_22195, KYT97_23215, KYT97_23610, KYT97_23780.
- 1,3,4,6-Tetrachloro-1,4-cyclohexadiene <=> 2,4,5-Trichloro-2,5-cyclohexadiene-1-ol. 1,3,4,6-Tetrachloro-1,4-cyclohexadiene + H2O <=> 2,4,5-Trichloro-2,5-cyclohexadiene-1-ol + Hydrochloric acid (R05369, EC 3.8.1.5). Catalysed by haloalkane dehalogenase: KYT97_18380.
- 2,4,5-Trichloro-2,5-cyclohexadiene-1-ol <=> 2,5-Dichloro-2,5-cyclohexadiene-1,4-diol. 2,4,5-Trichloro-2,5-cyclohexadiene-1-ol + H2O <=> 2,5-Dichloro-2,5-cyclohexadiene-1,4-diol + Hydrochloric acid (R05370, EC 3.8.1.5). Catalysed by haloalkane dehalogenase: KYT97_18380.
- 2-Hydroxy-6-oxoocta-2,4,7-trienoate <=> 2-Hydroxy-2,4-pentadienoate + Acrylic acid. 2-Hydroxy-6-oxoocta-2,4,7-trienoate + H2O <=> 2-Hydroxy-2,4-pentadienoate + Acrylic acid (R05362, EC 3.7.1.9). Catalysed by 2-hydroxymuconate-semialdehyde hydrolase: KYT97_18210.
- Phenylacetaldehyde <=> Phenylacetic acid. Phenylacetaldehyde + NAD+ + H2O <=> Phenylacetic acid + NADH + H+ (R02536, EC 1.2.1.39). Catalysed by phenylacetaldehyde dehydrogenase: KYT97_09460.
- Benzoylacetyl-CoA <=> Benzoyl-CoA. Benzoylacetyl-CoA + CoA <=> Benzoyl-CoA + Acetyl-CoA (R05506, EC 2.3.1.16). Catalysed by acetyl-CoA acyltransferase: KYT97_15565, KYT97_15855, KYT97_17440, KYT97_18820, KYT97_23475, KYT97_24325, KYT97_01770, KYT97_14065, KYT97_15105, KYT97_15215, KYT97_15555, KYT97_16025, KYT97_17920, KYT97_20235.
- 3-(2,3-Dihydroxyphenyl)propanoate <=> 2-Hydroxy-6-oxonona-2,4-diene-1,9-dioate. 3-(2,3-Dihydroxyphenyl)propanoate + Oxygen <=> 2-Hydroxy-6-oxonona-2,4-diene-1,9-dioate (R04376, EC 1.13.11.16). Catalysed by 2,3-dihydroxyphenylpropionate 1,2-dioxygenase: KYT97_18205, KYT97_21290.
- 3-(3-Hydroxyphenyl)propanoic acid <=> 3-(2,3-Dihydroxyphenyl)propanoate. 3-(3-Hydroxyphenyl)propanoic acid + Oxygen + NADH + H+ <=> 3-(2,3-Dihydroxyphenyl)propanoate + H2O + NAD+ (R06786, EC 1.14.13.127). Catalysed by 3-(3-hydroxy-phenyl)propionate hydroxylase: KYT97_18215, KYT97_25440, KYT97_26840.
- Phenylpropanoate <=> cis-3-(Carboxy-ethyl)-3,5-cyclo-hexadiene-1,2-diol. Phenylpropanoate + Oxygen + NADH + H+ <=> cis-3-(Carboxy-ethyl)-3,5-cyclo-hexadiene-1,2-diol + NAD+ (R06782, EC 1.14.12.19). Catalysed by 3-phenylpropionate/trans-cinnamate dioxygenase ferredoxin reductase component: KYT97_15005, KYT97_26235.
- 4-Chlorocatechol <=> 3-Chloro-cis,cis-muconate. 4-Chlorocatechol + Oxygen <=> 3-Chloro-cis,cis-muconate (R04258, EC 1.13.11.1). Catalysed by catechol 1,2-dioxygenase: catA.
- cis-2-Chloro-4-carboxymethylenebut-2-en-1,4-olide <=> 2-Chloromaleylacetate. cis-2-Chloro-4-carboxymethylenebut-2-en-1,4-olide + H2O <=> 2-Chloromaleylacetate (R05511, EC 3.1.1.45). Catalysed by carboxymethylenebutenolidase: KYT97_16720, KYT97_17330.
- trans-4-Carboxymethylenebut-2-en-4-olide <=> 2-Maleylacetate. trans-4-Carboxymethylenebut-2-en-4-olide + H2O <=> 2-Maleylacetate (R06838, EC 3.1.1.45). Catalysed by carboxymethylenebutenolidase: KYT97_16720, KYT97_17330.
- Urea-1-carboxylate <=> CO2. Urea-1-carboxylate + H2O <=> 2 CO2 + 2 Ammonia (R00005, EC 3.5.1.54). Catalysed by allophanate hydrolase: atzF (KYT97_02340).
- (4S,7R)-4-Isopropenyl-7-methyl-2-oxo-oxepanone <=> (3S)-6-Hydroxy-3-isopropenyl-heptanoate. (4S,7R)-4-Isopropenyl-7-methyl-2-oxo-oxepanone + H2O <=> (3S)-6-Hydroxy-3-isopropenyl-heptanoate (R06392, EC 3.1.1.83). Catalysed by epsilon-lactone hydrolase: KYT97_23850, KYT97_27800.
- (R)-Limonene <=> Limonene-1,2-epoxide. (R)-Limonene + NADH + Oxygen + H+ <=> Limonene-1,2-epoxide + NAD+ + H2O (R06398, EC 1.14.13.107). Catalysed by limonene 1,2-monooxygenase: KYT97_16335, KYT97_19820, KYT97_29955.
- Limonene-1,2-epoxide <=> Limonene-1,2-diol. Limonene-1,2-epoxide + H2O <=> Limonene-1,2-diol (R05784, EC 3.3.2.8). Catalysed by limonene-1,2-epoxide hydrolase: KYT97_26860, KYT97_28365.
- 2,5-Dichloro-carboxymethylenebut-2-en-4-olide <=> 2,5-Dichloro-4-oxohex-2-enedioate. 2,5-Dichloro-carboxymethylenebut-2-en-4-olide + H2O <=> 2,5-Dichloro-4-oxohex-2-enedioate (R06835, EC 3.1.1.45). Catalysed by carboxymethylenebutenolidase: KYT97_16720, KYT97_17330.
- 1-Hydroxymethylnaphthalene <=> 1-Naphthaldehyde. 1-Hydroxymethylnaphthalene + NAD+ <=> 1-Naphthaldehyde + NADH + H+ (R06917, EC 1.1.1.1). Catalysed by S-(hydroxymethyl)glutathione dehydrogenase / alcohol dehydrogenase: KYT97_15890, KYT97_24685, KYT97_25510; alcohol dehydrogenase, propanol-preferring: adhP, KYT97_18130, KYT97_25290, KYT97_25695.
- (2-Naphthyl)methanol <=> 2-Naphthaldehyde. (2-Naphthyl)methanol + NAD+ <=> 2-Naphthaldehyde + NADH + H+ (R06927, EC 1.1.1.1). Catalysed by S-(hydroxymethyl)glutathione dehydrogenase / alcohol dehydrogenase: KYT97_15890, KYT97_24685, KYT97_25510; alcohol dehydrogenase, propanol-preferring: adhP, KYT97_18130, KYT97_25290, KYT97_25695.
- Phenylacetonitrile <=> 2-Phenylacetamide. Phenylacetonitrile + H2O <=> 2-Phenylacetamide (R07854, EC 4.2.1.84). Catalysed by nitrile hydratase subunit alpha: nthA; nitrile hydratase subunit beta: nthB.
- 2-Phenylacetamide <=> Phenylacetic acid. 2-Phenylacetamide + H2O <=> Phenylacetic acid + Ammonia (R02540, EC 3.5.1.4). Catalysed by amidase: KYT97_19115, KYT97_20260, KYT97_24110, KYT97_25735, KYT97_26510.
- beta-1,2,3,4,5,6-Hexachlorocyclohexane <=> beta-2,3,4,5,6-Pentachlorocyclohexanol. beta-1,2,3,4,5,6-Hexachlorocyclohexane + H2O <=> beta-2,3,4,5,6-Pentachlorocyclohexanol + Hydrochloric acid (R07669, EC 3.8.1.5). Catalysed by haloalkane dehalogenase: KYT97_18380.
- beta-2,3,4,5,6-Pentachlorocyclohexanol <=> beta-2,3,5,6-Tetrachloro-1,4-cyclohexanediol. beta-2,3,4,5,6-Pentachlorocyclohexanol + H2O <=> beta-2,3,5,6-Tetrachloro-1,4-cyclohexanediol + Hydrochloric acid (R07670, EC 3.8.1.5). Catalysed by haloalkane dehalogenase: KYT97_18380.
- Bromoxynil <=> 3,5-Dibromo-4-hydroxybenzamide. Bromoxynil + H2O <=> 3,5-Dibromo-4-hydroxybenzamide (R07780, EC 4.2.1.84). Catalysed by nitrile hydratase subunit alpha: nthA; nitrile hydratase subunit beta: nthB.
- Thiobenzamide <=> Thiobenzamide S-oxide. Thiobenzamide + Oxygen + NADPH + H+ <=> Thiobenzamide S-oxide + NADP+ + H2O (R07836, EC 1.14.13.-). Catalysed by monooxygenase: KYT97_14390.
- Thiobenzamide S-oxide <=> Thiobenzamide S,S-dioxide. Thiobenzamide S-oxide + NADPH + H+ + Oxygen <=> Thiobenzamide S,S-dioxide + NADP+ + H2O (R07837, EC 1.14.13.-). Catalysed by monooxygenase: KYT97_14390.
- Benzonitrile <=> Benzamide. Benzonitrile + H2O <=> Benzamide (R05596, EC 4.2.1.84). Catalysed by nitrile hydratase subunit alpha: nthA; nitrile hydratase subunit beta: nthB.
- Benzamide <=> Benzoate. Benzamide + H2O <=> Benzoate + Ammonia (R05590, EC 3.5.1.4). Catalysed by amidase: KYT97_19115, KYT97_20260, KYT97_24110, KYT97_25735, KYT97_26510.
- Trinitrotoluene <=> 4-Hydroxylamino-2,6-dinitrotoluene. Trinitrotoluene + 2 NADPH + 2 H+ <=> 4-Hydroxylamino-2,6-dinitrotoluene + 2 NADP+ + H2O (R08014, EC 1.-.-.-). Catalysed by N-ethylmaleimide reductase: KYT97_18565, KYT97_23650.
- 2,4-Diamino-6-nitrotoluene <=> 2,4-Diamino-6-hydroxylaminotoluene (R08034, EC 1.12.99.6). Catalysed by hydrogenase large subunit: KYT97_00840; hydrogenase small subunit: KYT97_00835.
- Trinitrotoluene <=> 4-Hydroxylamino-2,6-dinitrotoluene. Trinitrotoluene + 2 NADH + 2 H+ <=> 4-Hydroxylamino-2,6-dinitrotoluene + 2 NAD+ + H2O (R08017, EC 1.-.-.-). Catalysed by N-ethylmaleimide reductase: KYT97_18565, KYT97_23650.
- Trinitrotoluene <=> 2-Hydroxylamino-4,6-dinitrotoluene. Trinitrotoluene + 2 NADH + 2 H+ <=> 2-Hydroxylamino-4,6-dinitrotoluene + 2 NAD+ + H2O (R08042, EC 1.-.-.-). Catalysed by N-ethylmaleimide reductase: KYT97_18565, KYT97_23650.
- Links (R)-(+)-Citronellal and Citronellate. (R)-(+)-Citronellal + NAD+ + H2O <=> Citronellate + NADH + H+ (R08087, EC 1.2.1.-). Catalysed by citronellol/citronellal dehydrogenase: KYT97_14335.
- Links (S)-(-)-Citronellal and Citronellate. (S)-(-)-Citronellal + NAD+ + H2O <=> Citronellate + NADH + H+ (R08096, EC 1.2.1.-). Catalysed by citronellol/citronellal dehydrogenase: KYT97_14335.
- 2-Fluorobenzoate <=> 2-Fluorocyclohexadiene-cis,cis-1,2-diol-1-carboxylate. 2-Fluorobenzoate + NADH + H+ + Oxygen <=> 2-Fluorocyclohexadiene-cis,cis-1,2-diol-1-carboxylate + NAD+ (R08100, EC 1.14.12.10). Catalysed by benzoate/toluate 1,2-dioxygenase subunit alpha: benA; benzoate/toluate 1,2-dioxygenase subunit beta: benB; benzoate/toluate 1,2-dioxygenase reductase component: KYT97_17195.
- 2-Fluorobenzoate <=> 6-Fluorocyclohexadiene-cis,cis-1,2-diol-1-carboxylate. 2-Fluorobenzoate + NADH + H+ + Oxygen <=> 6-Fluorocyclohexadiene-cis,cis-1,2-diol-1-carboxylate + NAD+ (R08101, EC 1.14.12.10). Catalysed by benzoate/toluate 1,2-dioxygenase subunit alpha: benA; benzoate/toluate 1,2-dioxygenase subunit beta: benB; benzoate/toluate 1,2-dioxygenase reductase component: KYT97_17195.
- 3-Fluorocatechol <=> 2-Fluoro-cis,cis-muconate. 3-Fluorocatechol + Oxygen <=> 2-Fluoro-cis,cis-muconate (R08114, EC 1.13.11.1). Catalysed by catechol 1,2-dioxygenase: catA.
- 5-Fluoromuconolactone <=> 2-Maleylacetate. 5-Fluoromuconolactone + H2O <=> 2-Maleylacetate + Hydrofluoric acid (R08120, EC 3.1.1.45). Catalysed by carboxymethylenebutenolidase: KYT97_16720, KYT97_17330.
- 4-Fluorocatechol <=> 3-Fluoro-cis,cis-muconate. 4-Fluorocatechol + Oxygen <=> 3-Fluoro-cis,cis-muconate (R08115, EC 1.13.11.1). Catalysed by catechol 1,2-dioxygenase: catA.
- 3-Fluoro-cis,cis-muconate <=> 4-Fluoromuconolactone (R08116, EC 5.5.1.1). Catalysed by muconate cycloisomerase: KYT97_17155.
- 4-Fluoromuconolactone <=> 2-Maleylacetate. 4-Fluoromuconolactone + H2O <=> 2-Maleylacetate + Hydrofluoric acid (R08121, EC 3.1.1.45). Catalysed by carboxymethylenebutenolidase: KYT97_16720, KYT97_17330.
- 3-Fluorobenzoate <=> 3-Fluorocyclohexadiene-cis,cis-1,2-diol-1-carboxylate. 3-Fluorobenzoate + NADH + Oxygen + H+ <=> 3-Fluorocyclohexadiene-cis,cis-1,2-diol-1-carboxylate + NAD+ (R08108, EC 1.14.12.10). Catalysed by benzoate/toluate 1,2-dioxygenase subunit alpha: benA; benzoate/toluate 1,2-dioxygenase subunit beta: benB; benzoate/toluate 1,2-dioxygenase reductase component: KYT97_17195.
- 3-Fluorobenzoate <=> 5-Fluorocyclohexadiene-cis,cis-1,2-diol-1-carboxylate. 3-Fluorobenzoate + NADH + H+ + Oxygen <=> 5-Fluorocyclohexadiene-cis,cis-1,2-diol-1-carboxylate + NAD+ (R08109, EC 1.14.12.10). Catalysed by benzoate/toluate 1,2-dioxygenase subunit alpha: benA; benzoate/toluate 1,2-dioxygenase subunit beta: benB; benzoate/toluate 1,2-dioxygenase reductase component: KYT97_17195.
- 4-Fluorobenzoate <=> 4-Fluorocyclohexadiene-cis,cis-1,2-diol-1-carboxylate. 4-Fluorobenzoate + NADH + H+ + Oxygen <=> 4-Fluorocyclohexadiene-cis,cis-1,2-diol-1-carboxylate + NAD+ (R08110, EC 1.14.12.10). Catalysed by benzoate/toluate 1,2-dioxygenase subunit alpha: benA; benzoate/toluate 1,2-dioxygenase subunit beta: benB; benzoate/toluate 1,2-dioxygenase reductase component: KYT97_17195.
- Tetrachlorocatechol <=> Tetrachloro-cis,cis-muconate. Tetrachlorocatechol + Oxygen <=> Tetrachloro-cis,cis-muconate (R09134, EC 1.13.11.1). Catalysed by catechol 1,2-dioxygenase: catA.
- 2,3,5-Trichlorodienelactone <=> 2,3,5-Trichloromaleylacetate. 2,3,5-Trichlorodienelactone + H2O <=> 2,3,5-Trichloromaleylacetate (R09136, EC 3.1.1.45). Catalysed by carboxymethylenebutenolidase: KYT97_16720, KYT97_17330.
- 3-Chloro-2-methyldienelactone <=> 3-Chloro-2-methylmaleylacetate. 3-Chloro-2-methyldienelactone + H2O <=> 3-Chloro-2-methylmaleylacetate (R09220, EC 3.1.1.45). Catalysed by carboxymethylenebutenolidase: KYT97_16720, KYT97_17330.
- 2-Chloro-5-methyl-cis-dienelactone <=> 2-Chloro-5-methylmaleylacetate. 2-Chloro-5-methyl-cis-dienelactone + H2O <=> 2-Chloro-5-methylmaleylacetate (R09222, EC 3.1.1.45). Catalysed by carboxymethylenebutenolidase: KYT97_16720, KYT97_17330.
- (S)-Limonene <=> (4S)-Limonene-1,2-epoxide. (S)-Limonene + NADH + H+ + Oxygen <=> (4S)-Limonene-1,2-epoxide + NAD+ + H2O (R09385, EC 1.14.13.107). Catalysed by limonene 1,2-monooxygenase: KYT97_16335, KYT97_19820, KYT97_29955.
- (4S)-Limonene-1,2-epoxide <=> (1R,2R,4S)-Limonene-1,2-diol. (4S)-Limonene-1,2-epoxide + H2O <=> (1R,2R,4S)-Limonene-1,2-diol (R09387, EC 3.3.2.8). Catalysed by limonene-1,2-epoxide hydrolase: KYT97_26860, KYT97_28365.
- (S)-Limonene <=> (4S)-Limonene-1,2-epoxide. (S)-Limonene + NADPH + Oxygen + H+ <=> (4S)-Limonene-1,2-epoxide + NADP+ + H2O (R09389, EC 1.14.13.107). Catalysed by limonene 1,2-monooxygenase: KYT97_16335, KYT97_19820, KYT97_29955.
- (R)-Limonene <=> Limonene-1,2-epoxide. (R)-Limonene + NADPH + Oxygen + H+ <=> Limonene-1,2-epoxide + NADP+ + H2O (R09393, EC 1.14.13.107). Catalysed by limonene 1,2-monooxygenase: KYT97_16335, KYT97_19820, KYT97_29955.
- 1D-chiro-Inositol <=> 1-Keto-D-chiro-inositol. 1D-chiro-Inositol + NAD+ <=> 1-Keto-D-chiro-inositol + NADH + H+ (R09951, EC 1.1.1.369). Catalysed by myo-inositol 2-dehydrogenase / D-chiro-inositol 1-dehydrogenase: KYT97_24430.
- 5alpha-Androstane-3,17-dione <=> Androstenedione. 5alpha-Androstane-3,17-dione + Acceptor <=> Androstenedione + Reduced acceptor (R01834, EC 1.3.99.5). Catalysed by 3-oxo-5alpha-steroid 4-dehydrogenase: KYT97_16405, KYT97_23105.
- 5-Androstene-3,17-dione <=> Androstenedione (R09955, EC 5.3.3.1). Catalysed by steroid Delta-isomerase: KYT97_10340, KYT97_11735, KYT97_12290, KYT97_19295, KYT97_22700, KYT97_24340.
- Links beta-Citronellol and (R)-(+)-Citronellal. beta-Citronellol + NAD+ <=> (R)-(+)-Citronellal + NADH + H+ (R10125, EC 1.1.1.-). Catalysed by citronellol/citronellal dehydrogenase: KYT97_14335.
- Links (-)-Citronellol and (S)-(-)-Citronellal. (-)-Citronellol + NAD+ <=> (S)-(-)-Citronellal + NADH + H+ (R10126, EC 1.1.1.-). Catalysed by citronellol/citronellal dehydrogenase: KYT97_14335.
- Methanesulfonic acid <=> Sulfite. Methanesulfonic acid + Reduced FMN + Oxygen <=> FMN + Sulfite + H2O + Formaldehyde (R10206, EC 1.14.14.34, 1.14.14.5). Catalysed by FMN reductase: msuE (KYT97_14375), KYT97_23925; alkanesulfonate monooxygenase: KYT97_01830, KYT97_06890, KYT97_13030, KYT97_16845.
- 2-Aminoethylphosphonate <=> Phosphonoacetaldehyde. 2-Aminoethylphosphonate + Oxygen + H2O <=> Phosphonoacetaldehyde + Ammonia + Hydrogen peroxide (R13389, EC 1.5.3.27). Catalysed by 2-(methylaminoethyl)phosphonate oxidase: KYT97_00410.
- 3,24-Dioxocholest-4-en-26-oyl-CoA <=> 3-Oxochol-4-en-24-oyl-CoA. 3,24-Dioxocholest-4-en-26-oyl-CoA + CoA <=> 3-Oxochol-4-en-24-oyl-CoA + Propanoyl-CoA (R13467, EC 2.3.1.16). Catalysed by acetyl-CoA acyltransferase: KYT97_15565, KYT97_15855, KYT97_17440, KYT97_18820, KYT97_23475, KYT97_24325, KYT97_01770, KYT97_14065, KYT97_15105, KYT97_15215, KYT97_15555, KYT97_16025, KYT97_17920, KYT97_20235.
- 3-Oxochol-4-en-24-oyl-CoA <=> 3-Oxochol-4,22-dien-24-oyl-CoA. 3-Oxochol-4-en-24-oyl-CoA + Acceptor <=> 3-Oxochol-4,22-dien-24-oyl-CoA + Reduced acceptor (R13468, EC 1.3.99.-). Catalysed by 3-oxochol-4-en-24-oyl-CoA dehydrogenase: KYT97_22975.
- (22S)-Hydroxy-3-oxochol-4-en-24-oyl-CoA <=> 3,22-Dioxochol-4-en-24-oyl-CoA. (22S)-Hydroxy-3-oxochol-4-en-24-oyl-CoA + NAD+ <=> 3,22-Dioxochol-4-en-24-oyl-CoA + NADH + H+ (R13470, EC 1.1.1.-). Catalysed by (22S)-hydroxy-3-oxochol-4-en-24-oyl-CoA dehydrogenase: KYT97_15730, KYT97_21690, KYT97_24485.
- 3,22-Dioxochol-4-en-24-oyl-CoA <=> 3-Oxopregnene-20-carboxyl-CoA. 3,22-Dioxochol-4-en-24-oyl-CoA + CoA <=> 3-Oxopregnene-20-carboxyl-CoA + Acetyl-CoA (R13471, EC 2.3.1.16). Catalysed by acetyl-CoA acyltransferase: KYT97_15565, KYT97_15855, KYT97_17440, KYT97_18820, KYT97_23475, KYT97_24325, KYT97_01770, KYT97_14065, KYT97_15105, KYT97_15215, KYT97_15555, KYT97_16025, KYT97_17920, KYT97_20235.
- 3-Oxo-4,17-pregnadiene-20-carboxyl-CoA <=> 17-Hydroxy-3-oxo-4-pregnene-20-carboxyl-CoA. 3-Oxo-4,17-pregnadiene-20-carboxyl-CoA + H2O <=> 17-Hydroxy-3-oxo-4-pregnene-20-carboxyl-CoA (R13473, EC 4.2.1.-). Catalysed by 3-oxo-4,17-pregnadiene-20-carboxyl-CoA hydratase alpha subunit: KYT97_14845, KYT97_21625, KYT97_22990; 3-oxo-4,17-pregnadiene-20-carboxyl-CoA hydratase beta subunit: KYT97_14835, KYT97_21635, KYT97_22995.
- 17-Hydroxy-3-oxo-4-pregnene-20-carboxyl-CoA <=> Androstenedione. 17-Hydroxy-3-oxo-4-pregnene-20-carboxyl-CoA <=> Androstenedione + Propanoyl-CoA (R13474, EC 4.1.3.-). Catalysed by 17-hydroxy-3-oxo-4-pregnene-20-carboxyl-CoA lyase: KYT97_14830, KYT97_21640, KYT97_23000.
- (2E)-3-[(3aS,4S,5R,7aS)-5-Hydroxy-7a-methyl-1-oxooctahydro-1H-inden-4-yl]prop-2-enoyl-CoA <=> 3-[(3aS,4S,5R,7aS)-5-Hydroxy-7a-methyl-1-oxooctahydro-1H-inden-4-yl]-3-hydroxypropanoyl-CoA. (2E)-3-[(3aS,4S,5R,7aS)-5-Hydroxy-7a-methyl-1-oxooctahydro-1H-inden-4-yl]prop-2-enoyl-CoA + H2O <=> 3-[(3aS,4S,5R,7aS)-5-Hydroxy-7a-methyl-1-oxooctahydro-1H-inden-4-yl]-3-hydroxypropanoyl-CoA (R13477, EC 4.2.1.-). Catalysed by enoyl-CoA hydratase: KYT97_13835, KYT97_15985.
- 3-[(3aS,4S,5R,7aS)-5-Hydroxy-7a-methyl-1-oxooctahydro-1H-inden-4-yl]-3-oxopropanoyl-CoA <=> (3aS,4S,5R,7aS)-5-Hydroxy-7a-methyl-1-oxooctahydro-1H-indene-4-carboxyl-CoA + Acetyl-CoA. 3-[(3aS,4S,5R,7aS)-5-Hydroxy-7a-methyl-1-oxooctahydro-1H-inden-4-yl]-3-oxopropanoyl-CoA + CoA <=> (3aS,4S,5R,7aS)-5-Hydroxy-7a-methyl-1-oxooctahydro-1H-indene-4-carboxyl-CoA + Acetyl-CoA (R13479, EC 2.3.1.16). Catalysed by acetyl-CoA acyltransferase: KYT97_15565, KYT97_15855, KYT97_17440, KYT97_18820, KYT97_23475, KYT97_24325, KYT97_01770, KYT97_14065, KYT97_15105, KYT97_15215, KYT97_15555, KYT97_16025, KYT97_17920, KYT97_20235.
- (3aS,4S,5R,7aS)-5-Hydroxy-7a-methyl-1-oxooctahydro-1H-indene-4-carboxyl-CoA <=> (7aS)-7a-Methyl-1,5-dioxo-2,3,5,6,7,7a-hexahydro-1H-indene-4-carboxyl-CoA (R13480). Catalysed by hydroxylacyl dehydrogenase: KYT97_23465; acyl-CoA dehydrogenase: KYT97_14665.
- (3R)-2-(2-carboxyethyl)-3-methyl-6-oxocyclohex-1-ene-1-carboxyl-CoA <=> 9-Carboxy-6-methyl-3,7-dioxononanoyl-CoA. (3R)-2-(2-carboxyethyl)-3-methyl-6-oxocyclohex-1-ene-1-carboxyl-CoA + H2O <=> 9-Carboxy-6-methyl-3,7-dioxononanoyl-CoA (R13482, EC 4.1.-.-). Catalysed by COCHEA-CoA hydrolase alpha subunit: KYT97_14655; COCHEA-CoA hydrolase beta subunit: KYT97_14660.
- 9-Carboxy-6-methyl-3,7-dioxononanoyl-CoA <=> 7-Carboxy-4-methyl-5-oxoheptanoyl-CoA. 9-Carboxy-6-methyl-3,7-dioxononanoyl-CoA + CoA <=> 7-Carboxy-4-methyl-5-oxoheptanoyl-CoA + Acetyl-CoA (R13483, EC 2.3.1.16). Catalysed by acetyl-CoA acyltransferase: KYT97_15565, KYT97_15855, KYT97_17440, KYT97_18820, KYT97_23475, KYT97_24325, KYT97_01770, KYT97_14065, KYT97_15105, KYT97_15215, KYT97_15555, KYT97_16025, KYT97_17920, KYT97_20235.
- Guanidine <=> Carboxyguanidine. ATP + Guanidine + HCO3- <=> ADP + Orthophosphate + Carboxyguanidine (R13626, EC 6.3.4.26). Catalysed by urea/guanidine carboxylase: KYT97_02335.
- Carboxyguanidine <=> Urea-1-carboxylate. Carboxyguanidine + H2O <=> Urea-1-carboxylate + Ammonia (R13628, EC 3.5.1.140). Catalysed by carboxyguanidine deiminase: KYT97_02325; carboxyguanidine deiminase: KYT97_02330.

Other genes on the map
- KYT97_11415: CoA transferase [K01796; EC 5.1.99.4]
- KYT97_15110: CoA transferase [K01796; EC 5.1.99.4]
- KYT97_22810: CoA transferase [K01796; EC 5.1.99.4]
- KYT97_16435: (2Fe-2S)-binding protein [K04755]
- KYT97_22980: acyl-CoA/acyl-ACP dehydrogenase [K22821; EC 1.3.99.-]
- KYT97_22985: acyl-CoA dehydrogenase family protein [K22822; EC 1.3.99.-]
- KYT97_15550: MaoC family dehydratase N-terminal domain-containing protein [K28218; EC 4.2.1.-]
- KYT97_23095: MaoC family dehydratase N-terminal domain-containing protein [K28218; EC 4.2.1.-]
- KYT97_23435: acyl-CoA/acyl-ACP dehydrogenase [K28221; EC 1.3.99.-]
- KYT97_23460: acyl-CoA dehydrogenase family protein [K28222; EC 1.3.99.-]
- KYT97_14645: SDR family oxidoreductase [K28225; EC 1.1.-.-]
- KYT97_14650: enoyl-CoA hydratase family protein [K28227; EC 4.1.-.-]
- KYT97_23445: acyl-CoA dehydrogenase family protein [K28230; EC 1.3.99.-]
- KYT97_23440: acyl-CoA dehydrogenase family protein [K28231; EC 1.3.99.-]
- KYT97_14190: enoyl-CoA hydratase [K28232; EC 4.2.1.-]
- KYT97_23450: enoyl-CoA hydratase [K28232; EC 4.2.1.-]

Name of this pathway: Microbial metabolism in diverse environments - Rhodococcus globerulus
KEGG pathway rgo01120

Modules complete in this genome
- Ectoine biosynthesis, aspartate => ectoine (M00033)
- Pentose phosphate pathway (Pentose phosphate cycle) (M00004)
- Pentose phosphate pathway, oxidative phase, glucose-6P => ribulose-5P (M00006)
- Pentose phosphate pathway, non-oxidative phase, fructose-6P => ribose-5P (M00007)
- Assimilatory sulfate reduction, sulfate => H2S (M00176)
- Trans-cinnamate degradation, trans-cinnamate => acetyl-CoA (M00545)
- Dissimilatory nitrate reduction, nitrate => ammonia (M00530)
- Catechol ortho-cleavage, catechol => 3-oxoadipate (M00568)
- Phosphate acetyltransferase-acetate kinase pathway, acetyl-CoA => acetate (M00579)
- CAM (Crassulacean acid metabolism), dark (M00168)
- Methylcitrate cycle (M00982)

Related pathways
- Glycolysis / Gluconeogenesis; Citrate cycle (TCA cycle); Pentose phosphate pathway; Fructose and mannose metabolism; Ascorbate and aldarate metabolism; Purine metabolism; Glycine, serine and threonine metabolism; Lysine biosynthesis; Lysine degradation; Tyrosine metabolism; Phenylalanine metabolism; Chlorocyclohexane and chlorobenzene degradation; Benzoate degradation; Fluorobenzoate degradation; Inositol phosphate metabolism; Pyruvate metabolism; Dioxin degradation; Xylene degradation; Toluene degradation; Polycyclic aromatic hydrocarbon degradation; Chloroalkane and chloroalkene degradation; Naphthalene degradation; Aminobenzoate degradation; Glyoxylate and dicarboxylate metabolism; Nitrotoluene degradation; Styrene degradation; Methane metabolism; Carbon fixation by Calvin cycle; Other carbon fixation pathways; Vitamin B6 metabolism; Nicotinate and nicotinamide metabolism; Atrazine degradation; Limonene degradation; Pinene, camphor and geraniol degradation; Nitrogen metabolism; Sulfur metabolism; Caprolactam degradation; Steroid degradation
